One subsystem of AGORA2 Escherichia coli KTE60, a genome-scale metabolic model of Escherichia coli KTE60, version 2.01: 16 reactions and 23 genes.

1. ATP:2-deoxy-5-hydroxymethylcytidine-5-diphosphate phosphotransferase
   2-Deoxy-5-hydroxymethylcytidine-5-diphosphate + ATP <=> 2-Deoxy-5-hydroxymethylcytidine-5-triphosphate + ADP  (cytosol)
   Genes: WP_000963841.1

2. Cytosine Deaminase, EC 3.5.4.1
   cytosine + H2O + H+ => Ammonium + uracil  (cytosol)
   Genes: WP_001443227.1 or A1SS_RS08700

3. Pyrimidine-Nucleoside Phosphorylase (Uracil), EC 2.4.2.2, 2.4.2.3
   phosphate + Uridine <=> alpha-D-Ribose 1-phosphate + uracil  (cytosol)
   Genes: A1SS_RS11055 or WP_000045178.1

4. dCTP aminohydrolase (dUMP-forming)
   dCTP + 2 H2O => dUMP + Ammonium + Diphosphate  (cytosol)
   Genes: A1SS_RS19320 or WP_000553553.1

5. 5-Nucleotidase (dUMP), EC 3.1.3.5, 3.1.3.89
   dUMP + H2O => Deoxyuridine + phosphate  (cytosol)
   Genes: (A1SS_RS08095 or A1SS_RS10320 or A1SS_RS10305 or A1SS_RS10315) or A1SS_RS16750

6. Dihydropyrimidinase (5, 6-Dihydrouracil), EC 3.5.2.2
   5,6-dihydrouracil + H2O => N-carbamoyl-beta-alaninate + H+  (cytosol)
   Genes: A1SS_RS00245 or A1SS_RS22180

7. Dihydropyrimidinase (Dihydrothymine), EC 3.5.2.2
   5,6-dihydrothymine + H2O => 3-Ureidoisobutyrate + H+  (cytosol)
   Genes: A1SS_RS22180 or A1SS_RS00245

8. DUTP Diphosphatase, EC 3.6.1.-, 3.6.1.23, 3.6.1.9
   dUTP + H2O => dUMP + H+ + Diphosphate  (cytosol)
   Genes: (A1SS_RS12155 or A1SS_RS09390 or WP_000976070.1) or (WP_001305111.1 or A1SS_RS15020 or WP_000892317.1)

9. 5-Methylcytosine aminohydrolase, EC 3.5.4.1
   5-Methylcytosine + H2O + H+ => Ammonium + Thymine  (cytosol)
   Genes: A1SS_RS08700 or WP_001443227.1

10. Thymidine Phosphorylase, EC 2.4.2.2, 2.4.2.4
   phosphate + Thymidine <=> 2-Deoxy-D-ribose 1-phosphate + Thymine  (cytosol)
   Genes: WP_000477811.1 or A1SS_RS21200

11. 5-Nucleotidase (UMP), EC 3.1.3.5
   H2O + UMP => phosphate + Uridine  (cytosol)
   Genes: A1SS_RS08095 or A1SS_RS10305 or A1SS_RS10320 or A1SS_RS10315

12. 5-Nucleotidase (dCMP), EC 3.1.3.5, 3.1.3.89
   dCMP + H2O => Deoxycytidine + phosphate  (cytosol)
   Genes: A1SS_RS08095 or A1SS_RS10320 or A1SS_RS10305 or A1SS_RS10315

13. Deoxycytidine Deaminase, EC 3.5.4.5
   Deoxycytidine + H2O + H+ => Deoxyuridine + Ammonium  (cytosol)
   Genes: (A1SS_RS19320 or WP_000553553.1) or A1SS_RS07880

14. 5-Nucleotidase (CMP), EC 3.1.3.5, 3.1.3.91
   CMP + H2O => Cytidine + phosphate  (cytosol)
   Genes: A1SS_RS08095 or A1SS_RS10315 or A1SS_RS10320 or A1SS_RS10305

15. Cytidine Deaminase, EC 3.5.4.5
   Cytidine + H2O + H+ => Ammonium + Uridine  (cytosol)
   Genes: (A1SS_RS19320 or WP_000553553.1) or A1SS_RS07880

16. 5-Nucleotidase (dTMP), EC 3.1.3.35, 3.1.3.5, 3.1.3.89
   dTMP + H2O => phosphate + Thymidine  (cytosol)
   Genes: A1SS_RS10305 or A1SS_RS10320 or A1SS_RS10315 or A1SS_RS08095

Genes: WP_000963841.1, WP_001443227.1, A1SS_RS08700, A1SS_RS19320, WP_000553553.1, A1SS_RS07880, A1SS_RS00245, A1SS_RS22180, A1SS_RS12155, A1SS_RS09390, WP_000976070.1, WP_001305111.1, A1SS_RS15020, WP_000892317.1, A1SS_RS08095, A1SS_RS10320, A1SS_RS10305, A1SS_RS10315, A1SS_RS16750, A1SS_RS11055, WP_000045178.1, WP_000477811.1, A1SS_RS21200

Subsystem: Pyrimidine catabolism